AGORA2 Klebsiella oxytoca 10 5243: Sulfur metabolism
Organism: Klebsiella oxytoca 10 5243
7 reactions and 10 genes.
Reactions are grouped by the subsystem they have in other AGORA2 strains.

1. Sulfate adenyltransferase, EC 2.7.7.4
   ATP + GTP + Water + sulfate => 5-adenylyl sulfate(2-) + GDP + hydrogenphosphate + Diphosphate  (cytoplasm)
   Genes: HMPREF9687_RS11300 and HMPREF9687_RS11295

2. sulfite reductase (NADPH2), EC 1.8.2.2
   3 Water + Hydrogen sulfide + 3 Nicotinamide adenine dinucleotide phosphate <=> 5 proton + 3 Nicotinamide adenine dinucleotide phosphate - reduced + Sulfite  (cytoplasm)
   Genes: HMPREF9687_RS11260 and HMPREF9687_RS11265

3. Thiosulfate Sulfurtransferase, EC 2.8.1.1
   hydrogen cyanide + thiosulfate(2-) <=> proton + Sulfite + thiocyanate  (cytoplasm)
   Genes: HMPREF9687_RS07545

4. Taurine dioxygenase, EC 1.14.11.17
   2-Oxoglutarate + O2 + Taurine => Aminoacetaldehyde + Carbon dioxide + proton + Sulfite + Succinate  (cytoplasm)
   Genes: HMPREF9687_RS26410

5. FMN-dependent monooxygenase taurine
   Reduced FMN + O2 + Taurine => Aminoacetaldehyde + FMN + Water + proton + Sulfite  (cytoplasm)
   Genes: HMPREF9687_RS11125 or HMPREF9687_RS17290

6. AMP,sulfite:thioredoxin-disulfide oxidoreductase(adenosine-5-phosphosulfate-forming), EC 1.8.4.10
   Water + Phosphoadenosine phosphosulfate + Reduced thioredoxin => AMP + 2 proton + hydrogenphosphate + Sulfite + Oxidized thioredoxin  (cytoplasm)
   Genes: unknown gene and HMPREF9687_RS11270

7. Thioredoxin reductase (EC 1.8.1.9)
   proton + Nicotinamide adenine dinucleotide phosphate - reduced + Oxidized thioredoxin <=> Nicotinamide adenine dinucleotide phosphate + Reduced thioredoxin  (cytoplasm)
   Genes: HMPREF9687_RS22975